Cholesterol Metabolism in Homo sapiens
Subsystem of Homo sapiens (matthiaskoenig/cy3sbml), a genome-scale metabolic model of Homo sapiens. It holds 3 reactions and 2 genes.

1. Acetyl-CoA C-acetyltransferase (ACACT1r_copy1), EC 2.3.1.9
   2 Acetyl-CoA <-> Acetoacetyl-CoA + CoA  (cytosol)
   Genes: ACAT2

2. Acetyl-CoA C-acetyltransferase (ACACT1r_copy2), EC 2.3.1.9
   2 Acetyl-CoA <-> Acetoacetyl-CoA + CoA  (cytosol)
   Genes: ACAT2

3. Hydroxymethylglutaryl-CoA lyase (HMGLm), EC 4.1.3.4
   Hydroxymethylglutaryl CoA C27H39N7O20P3S -> Acetoacetate + Acetyl-CoA  (mitochondria)
   Genes: HMGCL

Genes: ACAT2, HMGCL